One subsystem of AGORA2 Escherichia coli KTE137, a genome-scale metabolic model of Escherichia coli KTE137, version 2.01: 30 reactions and 60 genes.

1. 2-dehydro-3-deoxy-D-pentonate aldolase
   2-Dehydro-3-deoxy-L-pentonate ⇌ glycolaldehyde + Pyruvate  (cytosol)
   Genes: WP_001116468.1 or WP_001198717.1

2. 2-Dehydro-3-deoxy-D-fuconate glycolaldehyde
   2-Dehydro-3-deoxy-D-fuconate ⇌ (R)-lactaldehyde + Pyruvate  (cytosol)
   Genes: WP_001116468.1 or WP_001198717.1

3. lacaldehyde reductase (R-propane-1,2-diol forming), EC 1.1.1.77
   H+ + (R)-lactaldehyde + NADH ⇌ (R)-propane-1,2-diol + NAD+  (cytosol)
   Genes: WIY_RS09175 or WP_001350150.1

4. arabinose-5-phosphate isomerase, EC 5.3.1.13
   D-ribulose 5-phosphate(2-) ⇌ D-Arabinose 5-phosphate  (cytosol)
   Genes: (WIY_RS12965 or WIY_RS08985 or WIY_RS07065) or WIY_RS08835

5. ATP:D-arabinose 5-phosphotransferase
   D-Arabinose + ATP ⇌ ADP + D-Arabinose 5-phosphate + H+  (cytosol)
   Genes: WIY_RS04270 or WIY_RS03535

6. altronate hydrolase, EC 4.2.1.7
   D-Altronate → 2-Dehydro-3-deoxy-D-gluconate + H2O  (cytosol)
   Genes: WIY_RS07540 or WP_001199372.1

7. 2-dehydro-3-deoxygluconokinase, EC 2.7.1.178, 2.7.1.45
   2-Dehydro-3-deoxy-D-gluconate + ATP → 2-Dehydro-3-deoxy-D-gluconate 6-phosphate + ADP + H+  (cytosol)
   Genes: WIY_RS05365

8. 2-deoxy-D-gluconate 3-dehydrogenase
   2-Dehydro-3-deoxy-D-gluconate + NAD+ ⇌ 2,5-Diketo-3-deoxy-D-gluconate + H+ + NADH  (cytosol)
   Genes: WIY_RS08840 or WP_000602503.1 or WIY_RS04875

9. L-arabinose isomerase, EC 5.3.1.4
   L-arabinose ⇌ L-Ribulose  (cytosol)
   Genes: (WP_000151731.1 or WIY_RS22485) or (WIY_RS15510 or WP_001170643.1 or WIY_RS12680)

10. 2-deoxy-D-gluconate 3-dehydrogenase
   2-Deoxy-D-gluconate + NAD+ ⇌ 3-Dehydro-2-deoxy-D-gluconate + H+ + NADH  (cytosol)
   Genes: WIY_RS04875 or WIY_RS08840 or WP_000602503.1

11. D ribose aldose ketose isomerase
   D-ribose ⇌ D-ribulose  (cytosol)
   Genes: WIY_RS16850

12. L-Galactono-1,4-lactone:oxygen 3-oxidoreductase
   L-Galactono-1,4-lactone + O2 ⇌ L-ascorbate + Hydrogen peroxide + H+  (cytosol)
   Genes: WP_000853959.1

13. D-Gluconate:NAD+ 5-oxidoreductase
   D-gluconate + NAD+ ⇌ 5-Dehydro-D-gluconate + H+ + NADH  (cytosol)
   Genes: WP_000998695.1 or WP_000345753.1

14. D-Galactono-1,4-lactone hydroxyacylhydrolase
   gamma-D-Galactonolactone + H2O ⇌ D-Galactonate + H+  (cytosol)
   Genes: WP_000635528.1

15. ATP:D-galacturonate 1-phosphotransferase
   ATP + D-Galacturonate ⇌ ADP + D-Galacturonate 1-phosphate  (cytosol)
   Genes: WP_001295424.1

16. glucuronate isomerase (D-glucuronate), EC 5.3.1.12
   D-glucuronate ⇌ D-Fructuronate  (cytosol)
   Genes: WIY_RS07535 or WP_000187442.1

17. Mannonate oxidoreductase, EC 1.1.1.57
   D-Mannonate + NAD+ ⇌ D-Fructuronate + H+ + NADH  (cytosol)
   Genes: (WIY_RS15685 or WIY_RS07980 or WIY_RS23185 or WP_001305177.1 or WP_000208182.1 or WP_000526706.1) or WP_001305101.1

18. glucuronate isomerase (D-galacturonate), EC 5.3.1.12
   D-Galacturonate ⇌ D-Tagaturonate  (cytosol)
   Genes: WP_000187442.1 or WIY_RS07535

19. tagaturonate reductase, EC 1.1.1.58
   D-Altronate + NAD+ ⇌ H+ + NADH + D-Tagaturonate  (cytosol)
   Genes: WP_000854660.1 or WIY_RS15805

20. 3-keto-L-gulonate 6-phosphate decarboxylase, EC 4.1.1.85
   3-keto-L-gulonate-6-phosphate + H+ → CO2 + L-Xylulose 5-phosphate  (cytosol)
   Genes: WIY_RS01565

21. L-ribulose-5-phosphate 3-epimerase, EC 5.1.3.22, 5.-.-.-
   L-Ribulose 5-phosphate ⇌ L-Xylulose 5-phosphate  (cytosol)
   Genes: 1169387.3.3567_38.peg or 1169387.3.4555_37.peg

22. D-mannonate hydrolyase, EC 4.2.1.8
   D-Mannonate → 2-Dehydro-3-deoxy-D-gluconate + H2O  (cytosol)
   Genes: WP_000438582.1 or WIY_RS23190

23. ATP:D-ribulose-5-phosphate 1-phosphotransferase, EC 2.7.1.19
   ATP + D-ribulose 5-phosphate(2-) ⇌ ADP + H+ + D-Ribulose 1,5-bisphosphate  (cytosol)
   Genes: WP_001617305.1 or (WIY_RS02375 or WIY_RS22850)

24. L-ribulose-phosphate 4-epimerase, EC 5.1.3.4
   L-Ribulose 5-phosphate ⇌ D-xylulose 5-phosphate(2-)  (cytosol)
   Genes: WP_000888695.1 or WIY_RS22490 or WP_000893156.1

25. Rhamnulokinase, EC 2.7.1.5
   ATP + L-xylulose ⇌ ADP + H+ + L-Xylulose 1-phosphate  (cytosol)
   Genes: WP_000144110.1 or WIY_RS03180

26. UDP-glucose 4,6-hydro-lyase (UDP-4-dehydro-6-deoxy-D-glucose-forming)
   UDPglucose ⇌ H2O + UDP-4-dehydro-6-deoxy-D-glucose  (cytosol)
   Genes: WIY_RS23190 or WP_000438582.1

27. UDPglucoseNAD+ oxidoreductase, EC 1.1.1.22
   H2O + 2 NAD+ + UDPglucose ⇌ 3 H+ + 2 NADH + UDP-D-glucuronate  (cytosol)
   Genes: WIY_RS12935 or WP_001305084.1 or WIY_RS12800 or WP_000704905.1

28. xylose isomerase, EC 5.3.1.5
   aldehydo-D-xylose ⇌ D-xylulose  (cytosol)
   Genes: (WP_001149592.1 or WIY_RS05160) or (WIY_RS02535 or WP_000789981.1)

29. 3-Dehydro-L-gulonate:NAD+ 2-oxidoreductase, EC 1.1.1.130
   3-dehydro-L-gulonate + NADP+ ⇌ (4R,5S)-4,5,6-trihydroxy-2,3-dioxohexanoate + H+ + NADPH  (cytosol)
   Genes: WIY_RS05110 or WIY_RS05110

30. 2,3 dioxo-L-gulonate reductase, EC 1.1.1.-
   (4R,5S)-4,5,6-trihydroxy-2,3-dioxohexanoate + H+ + NADH → 3-dehydro-L-gulonate + NAD+  (cytosol)
   Genes: WIY_RS05110 or WIY_RS05110

Subsystem: Pentose and glucuronate interconversions